AGORA2 Escherichia coli KTE72: Transport, periplasmatic (part 5 of 6)
Organism: Escherichia coli KTE72
1141 reactions.

reaction | equation | compartment | EC | gene rule | PMID
MOPS transport via ABC system, periplasmatic | ATP [cytosol] + H2O [cytosol] + 3-(n-Morpholino)Propanesulfonic Acid [periplasm] → ADP [cytosol] + H+ [cytosol] + 3-(n-Morpholino)Propanesulfonic Acid [cytosol] + phosphate [cytosol] | several | - | - | -
Menaquinone 7 secretion, periplasmatic | Menaquinone 7 [cytosol] → Menaquinone 7 [periplasm] | several | - | - | -
Menaquinone 7 diffusion extracellular to periplasm | Menaquinone 7 [extracellular space] ⇌ Menaquinone 7 [periplasm] | several | - | - | -
Morphine 3-Glucuronide diffusion extracellular to periplasm | Morphine 3-Glucuronide [extracellular space] ⇌ Morphine 3-Glucuronide [periplasm] | several | - | - | -
Glucuronate transport in via proton symport Morphine 3-Glucuronide, periplasmatic | H+ [periplasm] + Morphine 3-Glucuronide [periplasm] → H+ [cytosol] + Morphine 3-Glucuronide [cytosol] | several | - | - | -
Morphine 6-Glucuronide diffusion extracellular to periplasm | Morphine 6-Glucuronide [extracellular space] ⇌ Morphine 6-Glucuronide [periplasm] | several | - | - | -
Glucuronate transport in via proton symport Morphine 6-Glucuronide, periplasmatic | H+ [periplasm] + Morphine 6-Glucuronide [periplasm] → H+ [cytosol] + Morphine 6-Glucuronide [cytosol] | several | - | - | -
beta-glucuronidase reaction product export Morphine, periplasmatic | Morphine [cytosol] → Morphine [periplasm] | several | - | - | -
Morphine diffusion extracellular to periplasm | Morphine [extracellular space] ⇌ Morphine [periplasm] | several | - | - | -
methanesulfonate diffusion extracellular to periplasm | methanesulfonate [extracellular space] ⇌ methanesulfonate [periplasm] | several | - | - | -
methanesulfonate transport via ABC system (periplasm), periplasmatic | ATP [cytosol] + H2O [cytosol] + methanesulfonate [periplasm] → ADP [cytosol] + H+ [cytosol] + methanesulfonate [cytosol] + phosphate [cytosol] | several | - | - | -
Transport of Thf, Extracellular , periplasmatic | 5-Methyltetrahydrofolate [cytosol] → 5-Methyltetrahydrofolate [periplasm] | several | - | - | -
Metronidazole Beta-D-Glucuronide diffusion extracellular to periplasm | Metronidazole Beta-D-Glucuronide [extracellular space] ⇌ Metronidazole Beta-D-Glucuronide [periplasm] | several | - | - | -
Glucuronate transport in via proton symport Metronidazole Beta-D-Glucuronide, periplasmatic | H+ [periplasm] + Metronidazole Beta-D-Glucuronide [periplasm] → H+ [cytosol] + Metronidazole Beta-D-Glucuronide [cytosol] | several | - | - | -
beta-glucuronidase reaction product export Metronidazole, periplasmatic | Metronidazole [cytosol] → Metronidazole [periplasm] | several | - | - | -
Metronidazole diffusion extracellular to periplasm | Metronidazole [extracellular space] ⇌ Metronidazole [periplasm] | several | - | - | -
Sodium diffusion extracellular to periplasm | Sodium [extracellular space] ⇌ Sodium [periplasm] | several | - | - | -
Nicotinic acid transport by proton symport reversible, periplasmatic | H+ [cytosol] + Nicotinate [cytosol] ⇌ H+ [periplasm] + Nicotinate [periplasm] | several | - | - | -
Nicotinate diffusion extracellular to periplasm | Nicotinate [extracellular space] ⇌ Nicotinate [periplasm] | several | - | - | -
Sodium Proton Antiporter (H:Na Is 1:1), periplasmatic | H+ [periplasm] + Sodium [cytosol] ⇌ H+ [cytosol] + Sodium [periplasm] | several | - | - | -
Nicotinamide transport by proton symport reversible, periplasmatic | H+ [cytosol] + Nicotinamide [cytosol] ⇌ H+ [periplasm] + Nicotinamide [periplasm] | several | - | - | -
Nicotinamide diffusion extracellular to periplasm | Nicotinamide [extracellular space] ⇌ Nicotinamide [periplasm] | several | - | - | -
Nitrosochloramphenicol diffusion extracellular to periplasm | Nitrosochloramphenicol [extracellular space] ⇌ Nitrosochloramphenicol [periplasm] | several | - | - | -
Transport of Ammonium ion, periplasmatic | Ammonium [periplasm] ⇌ Ammonium [cytosol] | several | - | - | -
Ammonium diffusion extracellular to periplasm | Ammonium [extracellular space] ⇌ Ammonium [periplasm] | several | - | - | -
NMN diffusion extracellular to periplasm | NMN [extracellular space] ⇌ NMN [periplasm] | several | - | - | -
NMN permease, periplasmatic | NMN [periplasm] → NMN [cytosol] | several | - | - | -
Nitrite diffusion extracellular to periplasm | Nitrite [extracellular space] ⇌ Nitrite [periplasm] | several | - | - | -
nitrite transport in via proton symport, irreversible, periplasmatic | H+ [periplasm] + Nitrite [periplasm] → H+ [cytosol] + Nitrite [cytosol] | several | - | - | -
nitrate transport in via nitrite antiport, periplasmatic | Nitrite [cytosol] + Nitrate [periplasm] → Nitrite [periplasm] + Nitrate [cytosol] | several | - | - | -
Nitrate diffusion extracellular to periplasm | Nitrate [extracellular space] ⇌ Nitrate [periplasm] | several | - | - | -
nitrate transport via ABC system, periplasmatic | ATP [cytosol] + H2O [cytosol] + Nitrate [periplasm] → ADP [cytosol] + H+ [cytosol] + Nitrate [cytosol] + phosphate [cytosol] | several | 3.6.3.26 | - | -
nitrate transport in via proton symport, periplasmatic | H+ [periplasm] + Nitrate [periplasm] → H+ [cytosol] + Nitrate [cytosol] | several | - | - | -
Nisoldipine (M5) Glucuronide diffusion extracellular to periplasm | Nisoldipine (M5) Glucuronide [extracellular space] ⇌ Nisoldipine (M5) Glucuronide [periplasm] | several | - | - | -
Glucuronate transport in via proton symport Nisoldipine (M5) Glucuronide, periplasmatic | H+ [periplasm] + Nisoldipine (M5) Glucuronide [periplasm] → H+ [cytosol] + Nisoldipine (M5) Glucuronide [cytosol] | several | - | - | -
beta-glucuronidase reaction product export Nisoldipine (M5), periplasmatic | Nisoldipine (M5) [cytosol] → Nisoldipine (M5) [periplasm] | several | - | - | -
Nisoldipine (M5) diffusion extracellular to periplasm | Nisoldipine (M5) [extracellular space] ⇌ Nisoldipine (M5) [periplasm] | several | - | - | -
Norverapamil Glucuronide diffusion extracellular to periplasm | Norverapamil Glucuronide [extracellular space] ⇌ Norverapamil Glucuronide [periplasm] | several | - | - | -
Glucuronate transport in via proton symport Norverapamil Glucuronide, periplasmatic | H+ [periplasm] + Norverapamil Glucuronide [periplasm] → H+ [cytosol] + Norverapamil Glucuronide [cytosol] | several | - | - | -
Norverapamil diffusion extracellular to periplasm | Norverapamil [extracellular space] ⇌ Norverapamil [periplasm] | several | - | - | -
Nitrazepam, Benzalin, Neozepam diffusion extracellular to periplasm | Nitrazepam, Benzalin, Neozepam [extracellular space] ⇌ Nitrazepam, Benzalin, Neozepam [periplasm] | several | - | - | -
N-Hydroxylated Phenacetin Glucuronide diffusion extracellular to periplasm | N-Hydroxylated Phenacetin Glucuronide [extracellular space] ⇌ N-Hydroxylated Phenacetin Glucuronide [periplasm] | several | - | - | -
Glucuronate transport in via proton symport N-Hydroxylated Phenacetin Glucuronide, periplasmatic | N-Hydroxylated Phenacetin Glucuronide [periplasm] + H+ [periplasm] → N-Hydroxylated Phenacetin Glucuronide [cytosol] + H+ [cytosol] | several | - | - | -
beta-glucuronidase reaction product export N-Hydroxylated Phenacetin, periplasmatic | N-Hydroxylated Phenacetin [cytosol] → N-Hydroxylated Phenacetin [periplasm] | several | - | - | -
N-Hydroxylated Phenacetin diffusion extracellular to periplasm | N-Hydroxylated Phenacetin [extracellular space] ⇌ N-Hydroxylated Phenacetin [periplasm] | several | - | - | -
O2 transport in via diffusion, periplasmatic | O2 [periplasm] → O2 [cytosol] | several | - | - | -
O2 diffusion extracellular to periplasm | O2 [extracellular space] ⇌ O2 [periplasm] | several | - | - | -
octadecanoate (n-C18:0) diffusion extracellular to periplasm | octadecanoate (n-C18:0) [extracellular space] ⇌ octadecanoate (n-C18:0) [periplasm] | several | - | - | -
Octadecanoate transport via proton symport, periplasmatic | H+ [periplasm] + octadecanoate (n-C18:0) [periplasm] → H+ [cytosol] + octadecanoate (n-C18:0) [cytosol] | several | - | - | -
O-Desmethylepigalantamine Glucuronide diffusion extracellular to periplasm | O-Desmethylepigalantamine Glucuronide [extracellular space] ⇌ O-Desmethylepigalantamine Glucuronide [periplasm] | several | - | - | -
Glucuronate transport in via proton symport O-Desmethylepigalantamine Glucuronide, periplasmatic | H+ [periplasm] + O-Desmethylepigalantamine Glucuronide [periplasm] → H+ [cytosol] + O-Desmethylepigalantamine Glucuronide [cytosol] | several | - | - | -
beta-glucuronidase reaction product export O-Desmethylepigalantamine, periplasmatic | O-Desmethylepigalantamine [cytosol] → O-Desmethylepigalantamine [periplasm] | several | - | - | -
O-Desmethylepigalantamine diffusion extracellular to periplasm | O-Desmethylepigalantamine [extracellular space] ⇌ O-Desmethylepigalantamine [periplasm] | several | - | - | -
O-Desmethylgalantamine Glucuronide diffusion extracellular to periplasm | O-Desmethylgalantamine Glucuronide [extracellular space] ⇌ O-Desmethylgalantamine Glucuronide [periplasm] | several | - | - | -
Glucuronate transport in via proton symport O-Desmethylgalantamine Glucuronide, periplasmatic | H+ [periplasm] + O-Desmethylgalantamine Glucuronide [periplasm] → H+ [cytosol] + O-Desmethylgalantamine Glucuronide [cytosol] | several | - | - | -
beta-glucuronidase reaction product export O-Desmethylgalantamine, periplasmatic | O-Desmethylgalantamine [cytosol] → O-Desmethylgalantamine [periplasm] | several | - | - | -
O-Desmethylgalantamine diffusion extracellular to periplasm | O-Desmethylgalantamine [extracellular space] ⇌ O-Desmethylgalantamine [periplasm] | several | - | - | -
Etravarine Monohydroxylated Glucuronide (M7) diffusion extracellular to periplasm | Etravarine Monohydroxylated Glucuronide (M7) [extracellular space] ⇌ Etravarine Monohydroxylated Glucuronide (M7) [periplasm] | several | - | - | -
Glucuronate transport in via proton symport Etravarine Monohydroxylated Glucuronide (M7), periplasmatic | H+ [periplasm] + Etravarine Monohydroxylated Glucuronide (M7) [periplasm] → H+ [cytosol] + Etravarine Monohydroxylated Glucuronide (M7) [cytosol] | several | - | - | -
beta-glucuronidase reaction product export Etravarine Monohydroxylated (M1  M2  M3), periplasmatic | Etravarine Monohydroxylated (M1, M2, M3) [cytosol] → Etravarine Monohydroxylated (M1, M2, M3) [periplasm] | several | - | - | -
Etravarine Monohydroxylated (M1, M2, M3) diffusion extracellular to periplasm | Etravarine Monohydroxylated (M1, M2, M3) [extracellular space] ⇌ Etravarine Monohydroxylated (M1, M2, M3) [periplasm] | several | - | - | -
Phenobarbital O-Glucuronide diffusion extracellular to periplasm | Phenobarbital O-Glucuronide [extracellular space] ⇌ Phenobarbital O-Glucuronide [periplasm] | several | - | - | -
Glucuronate transport in via proton symport Phenobarbital O-Glucuronide, periplasmatic | H+ [periplasm] + Phenobarbital O-Glucuronide [periplasm] → H+ [cytosol] + Phenobarbital O-Glucuronide [cytosol] | several | - | - | -
beta-glucuronidase reaction product export P-Hydroxyphenobarbital, periplasmatic | P-Hydroxyphenobarbital [cytosol] → P-Hydroxyphenobarbital [periplasm] | several | - | - | -
P-Hydroxyphenobarbital diffusion extracellular to periplasm | P-Hydroxyphenobarbital [extracellular space] ⇌ P-Hydroxyphenobarbital [periplasm] | several | - | - | -
Oxalate secretion by diffusion, periplasmatic | oxalate(2-) [cytosol] → oxalate(2-) [periplasm] | several | - | - | -
oxalate(2-) diffusion extracellular to periplasm | oxalate(2-) [extracellular space] ⇌ oxalate(2-) [periplasm] | several | - | - | -
phenylacetate diffusion extracellular to periplasm | phenylacetate [extracellular space] ⇌ phenylacetate [periplasm] | several | - | - | -
phenylacetate transport in via proton symporter, periplasmatic | H+ [periplasm] + phenylacetate [periplasm] ⇌ H+ [cytosol] + phenylacetate [cytosol] | several | - | - | -
Lead diffusion extracellular to periplasm | Lead [extracellular space] ⇌ Lead [periplasm] | several | - | - | -
Lead (Pb+2) ABC transporter, periplasmatic | ATP [cytosol] + H2O [cytosol] + Lead [cytosol] → ADP [cytosol] + H+ [cytosol] + Lead [periplasm] + phosphate [cytosol] | several | - | - | -
p-Cresol diffusion extracellular to periplasm | p-Cresol [extracellular space] ⇌ p-Cresol [periplasm] | several | - | - | -
p-cresol transport via proton symport, periplasmatic | H+ [periplasm] + p-Cresol [periplasm] ⇌ H+ [cytosol] + p-Cresol [cytosol] | several | - | - | -
Protoheme diffusion extracellular to periplasm | Protoheme [extracellular space] ⇌ Protoheme [periplasm] | several | - | - | -
Heme transport via ABC system, periplasmatic | ATP [cytosol] + H2O [cytosol] + Protoheme [periplasm] → ADP [cytosol] + H+ [cytosol] + Protoheme [cytosol] + phosphate [cytosol] | several | - | - | -
L-phenylalanine diffusion extracellular to periplasm | L-phenylalanine [extracellular space] ⇌ L-phenylalanine [periplasm] | several | - | - | -
L-phenylalanine transport via proton symport, periplasmatic | H+ [periplasm] + L-phenylalanine [periplasm] → H+ [cytosol] + L-phenylalanine [cytosol] | several | - | - | -
Transport of L-Phenylalanine  via Diffusion, periplasmatic | L-phenylalanine [periplasm] ⇌ L-phenylalanine [cytosol] | several | - | - | -
3-(3-Hydroxyphenyl)Propionate Glucuronide diffusion extracellular to periplasm | 3-(3-Hydroxyphenyl)Propionate Glucuronide [extracellular space] ⇌ 3-(3-Hydroxyphenyl)Propionate Glucuronide [periplasm] | several | - | - | -
Glucuronate transport in via proton symport 3-(3-Hydroxyphenyl)Propionate Glucuronide, periplasmatic | H+ [periplasm] + 3-(3-Hydroxyphenyl)Propionate Glucuronide [periplasm] → H+ [cytosol] + 3-(3-Hydroxyphenyl)Propionate Glucuronide [cytosol] | several | - | - | -
beta-glucuronidase reaction product export 3-(3-hydroxyphenyl)propionate, periplasmatic | p-hydroxyphenylpropionic acid [cytosol] → p-hydroxyphenylpropionic acid [periplasm] | several | - | - | -
p-hydroxyphenylpropionic acid diffusion extracellular to periplasm | p-hydroxyphenylpropionic acid [extracellular space] ⇌ p-hydroxyphenylpropionic acid [periplasm] | several | - | - | -
Phenacetin Glucuronide diffusion extracellular to periplasm | Phenacetin Glucuronide [extracellular space] ⇌ Phenacetin Glucuronide [periplasm] | several | - | - | -
Glucuronate transport in via proton symport Phenacetin Glucuronide, periplasmatic | H+ [periplasm] + Phenacetin Glucuronide [periplasm] → H+ [cytosol] + Phenacetin Glucuronide [cytosol] | several | - | - | -
Pimelate diffusion extracellular to periplasm | Pimelate [extracellular space] ⇌ Pimelate [periplasm] | several | - | - | -
pimelate transport via diffusion, reversible, periplasmatic | Pimelate [periplasm] ⇌ Pimelate [cytosol] | several | - | - | -
phosphate transport via ABC system, periplasmatic | ATP [cytosol] + H2O [cytosol] + phosphate [periplasm] → ADP [cytosol] + H+ [cytosol] + 2 phosphate [cytosol] | several | - | - | -
PIt6b irreversible, periplasmatic | H+ [periplasm] + phosphate [periplasm] → H+ [cytosol] + phosphate [cytosol] | several | - | - | -
PIt7ir, periplasmatic | 3 Sodium [periplasm] + phosphate [periplasm] → 3 Sodium [cytosol] + phosphate [cytosol] | several | - | - | -
hydrogenphosphate diffusion extracellular to periplasm | phosphate [extracellular space] ⇌ phosphate [periplasm] | several | - | - | -
(R)-Pantothenate diffusion extracellular to periplasm | (R)-Pantothenate [extracellular space] ⇌ (R)-Pantothenate [periplasm] | several | - | - | -
Pantothenate sodium symporter, periplasmatic | Sodium [periplasm] + (R)-Pantothenate [periplasm] → Sodium [cytosol] + (R)-Pantothenate [cytosol] | several | - | - | -
Propionate transport via proton symport reversible, periplasmatic | H+ [cytosol] + Propionate [cytosol] ⇌ H+ [periplasm] + Propionate [periplasm] | several | - | - | -
propionate diffusion extracellular to periplasm | Propionate [extracellular space] ⇌ Propionate [periplasm] | several | - | - | -
Diphosphate exporter, periplasmatic | Diphosphate [cytosol] → Diphosphate [periplasm] | several | - | - | -
Diphosphate diffusion extracellular to periplasm | Diphosphate [extracellular space] ⇌ Diphosphate [periplasm] | several | - | - | -
Phenylpropanoate diffusion extracellular to periplasm | Phenylpropanoate [extracellular space] ⇌ Phenylpropanoate [periplasm] | several | - | - | -
3-phenylpropionate transport via proton symport, reversible, periplasmatic | H+ [periplasm] + Phenylpropanoate [periplasm] ⇌ H+ [cytosol] + Phenylpropanoate [cytosol] | several | - | - | -
Probenecid Acyl Beta-D-Glucuronide diffusion extracellular to periplasm | Probenecid Acyl Beta-D-Glucuronide [extracellular space] ⇌ Probenecid Acyl Beta-D-Glucuronide [periplasm] | several | - | - | -
Glucuronate transport in via proton symport Probenecid Acyl Beta-D-Glucuronide, periplasmatic | H+ [periplasm] + Probenecid Acyl Beta-D-Glucuronide [periplasm] → H+ [cytosol] + Probenecid Acyl Beta-D-Glucuronide [cytosol] | several | - | - | -
beta-glucuronidase reaction product export Probenecid, periplasmatic | Probenecid [cytosol] → Probenecid [periplasm] | several | - | - | -
Probenecid diffusion extracellular to periplasm | Probenecid [extracellular space] ⇌ Probenecid [periplasm] | several | - | - | -
Prontosil Glucuronide diffusion extracellular to periplasm | Prontosil Glucuronide [extracellular space] ⇌ Prontosil Glucuronide [periplasm] | several | - | - | -
Glucuronate transport in via proton symport Prontosil Glucuronide, periplasmatic | H+ [periplasm] + Prontosil Glucuronide [periplasm] → H+ [cytosol] + Prontosil Glucuronide [cytosol] | several | - | - | -
beta-glucuronidase reaction product export Prontosil, periplasmatic | Prontosil [cytosol] → Prontosil [periplasm] | several | - | - | -
Prontosil diffusion extracellular to periplasm | Prontosil [extracellular space] ⇌ Prontosil [periplasm] | several | - | - | -
Propranolol Glucuronide diffusion extracellular to periplasm | Propranolol Glucuronide [extracellular space] ⇌ Propranolol Glucuronide [periplasm] | several | - | - | -
Glucuronate transport in via proton symport Propranolol Glucuronide, periplasmatic | H+ [periplasm] + Propranolol Glucuronide [periplasm] → H+ [cytosol] + Propranolol Glucuronide [cytosol] | several | - | - | -
beta-glucuronidase reaction product export Propranolol, periplasmatic | Propranolol [cytosol] → Propranolol [periplasm] | several | - | - | -
Propranolol diffusion extracellular to periplasm | Propranolol [extracellular space] ⇌ Propranolol [periplasm] | several | - | - | -
L-proline diffusion extracellular to periplasm | L-proline [extracellular space] ⇌ L-proline [periplasm] | several | - | - | -
Transport of Proline via Pat4, periplasmatic | L-proline [periplasm] ⇌ L-proline [cytosol] | several | - | - | -
L-proline transport via ABC system, periplasmatic | ATP [cytosol] + H2O [cytosol] + L-proline [periplasm] → ADP [cytosol] + H+ [cytosol] + phosphate [cytosol] + L-proline [cytosol] | several | - | - | -
L proline transport in via proton symport, periplasmatic | H+ [periplasm] + L-proline [periplasm] → H+ [cytosol] + L-proline [cytosol] | several | - | - | -
Na+/Proline-L Symporter, periplasmatic | Sodium [periplasm] + L-proline [periplasm] → Sodium [cytosol] + L-proline [cytosol] | several | - | - | -
Paroxetine Mii Glucuronide diffusion extracellular to periplasm | Paroxetine Mii Glucuronide [extracellular space] ⇌ Paroxetine Mii Glucuronide [periplasm] | several | - | - | -
Glucuronate transport in via proton symport Paroxetine Mii Glucuronide, periplasmatic | H+ [periplasm] + Paroxetine Mii Glucuronide [periplasm] → H+ [cytosol] + Paroxetine Mii Glucuronide [cytosol] | several | - | - | -
beta-glucuronidase reaction product export Paroxetine Mii, periplasmatic | Paroxetine Mii [cytosol] → Paroxetine Mii [periplasm] | several | - | - | -
Paroxetine Mii diffusion extracellular to periplasm | Paroxetine Mii [extracellular space] ⇌ Paroxetine Mii [periplasm] | several | - | - | -
Paroxetine Mi Glucuronide diffusion extracellular to periplasm | Paroxetine Mi Glucuronide [extracellular space] ⇌ Paroxetine Mi Glucuronide [periplasm] | several | - | - | -
Glucuronate transport in via proton symport Paroxetine Mi Glucuronide, periplasmatic | H+ [periplasm] + Paroxetine Mi Glucuronide [periplasm] → H+ [cytosol] + Paroxetine Mi Glucuronide [cytosol] | several | - | - | -
beta-glucuronidase reaction product export Paroxetine Mi, periplasmatic | Paroxetine Mi [cytosol] → Paroxetine Mi [periplasm] | several | - | - | -
Paroxetine Mi diffusion extracellular to periplasm | Paroxetine Mi [extracellular space] ⇌ Paroxetine Mi [periplasm] | several | - | - | -
pitavastatin-glucuronide diffusion extracellular to periplasm | pitavastatin-glucuronide [extracellular space] ⇌ pitavastatin-glucuronide [periplasm] | several | - | - | -
Glucuronate transport in via proton symport pitavastatin-glucuronide, periplasmatic | H+ [periplasm] + pitavastatin-glucuronide [periplasm] → H+ [cytosol] + pitavastatin-glucuronide [cytosol] | several | - | - | -
beta-glucuronidase reaction product export pitavastatin, periplasmatic | pitavastatin [cytosol] → pitavastatin [periplasm] | several | - | - | -
pitavastatin diffusion extracellular to periplasm | pitavastatin [extracellular space] ⇌ pitavastatin [periplasm] | several | - | - | -
pravastatin glucuronide diffusion extracellular to periplasm | pravastatin glucuronide [extracellular space] ⇌ pravastatin glucuronide [periplasm] | several | - | - | -
Glucuronate transport in via proton symport pravastatin glucuronide, periplasmatic | H+ [periplasm] + pravastatin glucuronide [periplasm] → H+ [cytosol] + pravastatin glucuronide [cytosol] | several | - | - | -
beta-glucuronidase reaction product export pravastatin, periplasmatic | pravastatin [cytosol] → pravastatin [periplasm] | several | - | - | -
pravastatin diffusion extracellular to periplasm | pravastatin [extracellular space] ⇌ pravastatin [periplasm] | several | - | - | -
Pyridoxamine diffusion extracellular to periplasm | Pyridoxamine [extracellular space] ⇌ Pyridoxamine [periplasm] | several | - | - | -
Pyridoxamine transport via ECF transporter, periplasmatic | ATP [cytosol] + H2O [cytosol] + Pyridoxamine [periplasm] → ADP [cytosol] + H+ [cytosol] + phosphate [cytosol] + Pyridoxamine [cytosol] | several | - | - | -
Pyridoxine diffusion extracellular to periplasm | Pyridoxine [extracellular space] ⇌ Pyridoxine [periplasm] | several | - | - | -
Pyridoxine transport via ECF transporter, periplasmatic | ATP [cytosol] + H2O [cytosol] + Pyridoxine [periplasm] → ADP [cytosol] + H+ [cytosol] + phosphate [cytosol] + Pyridoxine [cytosol] | several | - | - | -
Pyridoxal diffusion extracellular to periplasm | Pyridoxal [extracellular space] ⇌ Pyridoxal [periplasm] | several | - | - | -
Pyridoxal transport via ECF transporter, periplasmatic | ATP [cytosol] + H2O [cytosol] + Pyridoxal [periplasm] → ADP [cytosol] + H+ [cytosol] + phosphate [cytosol] + Pyridoxal [cytosol] | several | - | - | -
Lactam N-Glucuronide Of R406 diffusion extracellular to periplasm | Lactam N-Glucuronide Of R406 [extracellular space] ⇌ Lactam N-Glucuronide Of R406 [periplasm] | several | - | - | -
Glucuronate transport in via proton symport Lactam N-Glucuronide Of R406, periplasmatic | H+ [periplasm] + Lactam N-Glucuronide Of R406 [periplasm] → H+ [cytosol] + Lactam N-Glucuronide Of R406 [cytosol] | several | - | - | -
beta-glucuronidase reaction product export R406, periplasmatic | R406 [cytosol] → R406 [periplasm] | several | - | - | -
R406 diffusion extracellular to periplasm | R406 [extracellular space] ⇌ R406 [periplasm] | several | - | - | -
Glucuronide R529 diffusion extracellular to periplasm | Glucuronide R529 [extracellular space] ⇌ Glucuronide R529 [periplasm] | several | - | - | -
Glucuronate transport in via proton symport Glucuronide R529, periplasmatic | H+ [periplasm] + Glucuronide R529 [periplasm] → H+ [cytosol] + Glucuronide R529 [cytosol] | several | - | - | -
beta-glucuronidase reaction product export R529, periplasmatic | R529 [cytosol] → R529 [periplasm] | several | - | - | -
R529 diffusion extracellular to periplasm | R529 [extracellular space] ⇌ R529 [periplasm] | several | - | - | -
R788 (Fostamatinib) diffusion extracellular to periplasm | R788 (Fostamatinib) [extracellular space] ⇌ R788 (Fostamatinib) [periplasm] | several | - | - | -
regorafenib-N-?î?Ö-glucuronide diffusion extracellular to periplasm | regorafenib-N-ß-glucuronide [extracellular space] ⇌ regorafenib-N-ß-glucuronide [periplasm] | several | - | - | -
Glucuronate transport in via proton symport regorafenib-glucuronide, periplasmatic | H+ [periplasm] + regorafenib-N-ß-glucuronide [periplasm] → H+ [cytosol] + regorafenib-N-ß-glucuronide [cytosol] | several | - | - | -
beta-glucuronidase reaction product export regorafenib, periplasmatic | Regorafenib [cytosol] → Regorafenib [periplasm] | several | - | - | -
Regorafenib diffusion extracellular to periplasm | Regorafenib [extracellular space] ⇌ Regorafenib [periplasm] | several | - | - | -
Repaglinide Acyl-Beta-D-Glucuronide diffusion extracellular to periplasm | Repaglinide Acyl-Beta-D-Glucuronide [extracellular space] ⇌ Repaglinide Acyl-Beta-D-Glucuronide [periplasm] | several | - | - | -
Glucuronate transport in via proton symport Repaglinide Acyl-Beta-D-Glucuronide, periplasmatic | H+ [periplasm] + Repaglinide Acyl-Beta-D-Glucuronide [periplasm] → H+ [cytosol] + Repaglinide Acyl-Beta-D-Glucuronide [cytosol] | several | - | - | -
beta-glucuronidase reaction product export Repaglinide, periplasmatic | Repaglinide [cytosol] → Repaglinide [periplasm] | several | - | - | -
Repaglinide diffusion extracellular to periplasm | Repaglinide [extracellular space] ⇌ Repaglinide [periplasm] | several | - | - | -
Riboflavin diffusion extracellular to periplasm | Riboflavin [extracellular space] ⇌ Riboflavin [periplasm] | several | - | - | -
riboflavin transport in via proton symport reversible, periplasmatic | H+ [periplasm] + Riboflavin [periplasm] ⇌ H+ [cytosol] + Riboflavin [cytosol] | several | - | - | -
D-ribose diffusion extracellular to periplasm | D-ribose [extracellular space] ⇌ D-ribose [periplasm] | several | - | - | -
D-ribose transport via ABC system, periplasmatic | ATP [cytosol] + H2O [cytosol] + D-ribose [periplasm] → ADP [cytosol] + H+ [cytosol] + phosphate [cytosol] + D-ribose [cytosol] | several | 3.6.3.17 | - | -
D-ribose transport out via ABC system, periplasmatic | ATP [cytosol] + H2O [cytosol] + D-ribose [cytosol] → ADP [cytosol] + H+ [cytosol] + phosphate [cytosol] + D-ribose [periplasm] | several | - | - | -
L-Rhamnose diffusion extracellular to periplasm | L-Rhamnose [extracellular space] ⇌ L-Rhamnose [periplasm] | several | - | - | -
L-rhamnose transport via proton symport, periplasmatic | H+ [periplasm] + L-Rhamnose [periplasm] ⇌ H+ [cytosol] + L-Rhamnose [cytosol] | several | - | - | -
SKF 104557 Carbamyl Glucuronide diffusion extracellular to periplasm | SKF 104557 Carbamyl Glucuronide [extracellular space] ⇌ SKF 104557 Carbamyl Glucuronide [periplasm] | several | - | - | -
Glucuronate transport in via proton symport SKF 104557 Carbamyl Glucuronide, periplasmatic | H+ [periplasm] + SKF 104557 Carbamyl Glucuronide [periplasm] → H+ [cytosol] + SKF 104557 Carbamyl Glucuronide [cytosol] | several | - | - | -
beta-glucuronidase reaction product export SKF 104557  (N-Despropyl Ropinirole), periplasmatic | SKF 104557 (N-Despropyl Ropinirole) [cytosol] → SKF 104557 (N-Despropyl Ropinirole) [periplasm] | several | - | - | -
SKF 104557  (N-Despropyl Ropinirole) diffusion extracellular to periplasm | SKF 104557 (N-Despropyl Ropinirole) [extracellular space] ⇌ SKF 104557 (N-Despropyl Ropinirole) [periplasm] | several | - | - | -
SKF 96990 Glucuronide diffusion extracellular to periplasm | SKF 96990 Glucuronide [extracellular space] ⇌ SKF 96990 Glucuronide [periplasm] | several | - | - | -
Glucuronate transport in via proton symport SKF 96990 Glucuronide, periplasmatic | H+ [periplasm] + SKF 96990 Glucuronide [periplasm] → H+ [cytosol] + SKF 96990 Glucuronide [cytosol] | several | - | - | -
beta-glucuronidase reaction product export SKF 96990, periplasmatic | SKF 96990 [cytosol] → SKF 96990 [periplasm] | several | - | - | -
SKF 96990 diffusion extracellular to periplasm | SKF 96990 [extracellular space] ⇌ SKF 96990 [periplasm] | several | - | - | -
SKF 89124 Glucuronide diffusion extracellular to periplasm | SKF 89124 Glucuronide [extracellular space] ⇌ SKF 89124 Glucuronide [periplasm] | several | - | - | -
Glucuronate transport in via proton symport SKF 89124 Glucuronide, periplasmatic | H+ [periplasm] + SKF 89124 Glucuronide [periplasm] → H+ [cytosol] + SKF 89124 Glucuronide [cytosol] | several | - | - | -
beta-glucuronidase reaction product export Hydroxy Ropinirole, periplasmatic | Hydroxy Ropinirole [cytosol] → Hydroxy Ropinirole [periplasm] | several | - | - | -
Hydroxy Ropinirole diffusion extracellular to periplasm | Hydroxy Ropinirole [extracellular space] ⇌ Hydroxy Ropinirole [periplasm] | several | - | - | -
rosuvastatin-glucuronide diffusion extracellular to periplasm | rosuvastatin-glucuronide [extracellular space] ⇌ rosuvastatin-glucuronide [periplasm] | several | - | - | -
Glucuronate transport in via proton symport rosuvastatin-glucuronide, periplasmatic | H+ [periplasm] + rosuvastatin-glucuronide [periplasm] → H+ [cytosol] + rosuvastatin-glucuronide [cytosol] | several | - | - | -
beta-glucuronidase reaction product export rosuvastatin, periplasmatic | rosuvastatin [cytosol] → rosuvastatin [periplasm] | several | - | - | -
rosuvastatin diffusion extracellular to periplasm | rosuvastatin [extracellular space] ⇌ rosuvastatin [periplasm] | several | - | - | -
R-6-Hydroxywarfarin Glucuronate diffusion extracellular to periplasm | R-6-Hydroxywarfarin Glucuronate [extracellular space] ⇌ R-6-Hydroxywarfarin Glucuronate [periplasm] | several | - | - | -
Glucuronate transport in via proton symport R-6-Hydroxywarfarin Glucuronate, periplasmatic | R-6-Hydroxywarfarin Glucuronate [periplasm] + H+ [periplasm] → R-6-Hydroxywarfarin Glucuronate [cytosol] + H+ [cytosol] | several | - | - | -
beta-glucuronidase reaction product export R-6-Hydroxywarfarin, periplasmatic | R-6-Hydroxywarfarin [cytosol] → R-6-Hydroxywarfarin [periplasm] | several | - | - | -
R-6-Hydroxywarfarin diffusion extracellular to periplasm | R-6-Hydroxywarfarin [extracellular space] ⇌ R-6-Hydroxywarfarin [periplasm] | several | - | - | -
R-7-Hydroxy Warfarin Glucuronate diffusion extracellular to periplasm | R-7-Hydroxy Warfarin Glucuronate [extracellular space] ⇌ R-7-Hydroxy Warfarin Glucuronate [periplasm] | several | - | - | -
Glucuronate transport in via proton symport R-7-Hydroxy Warfarin Glucuronate, periplasmatic | R-7-Hydroxy Warfarin Glucuronate [periplasm] + H+ [periplasm] → R-7-Hydroxy Warfarin Glucuronate [cytosol] + H+ [cytosol] | several | - | - | -
beta-glucuronidase reaction product export R-7-Hydroxywarfarin, periplasmatic | R-7-Hydroxywarfarin [cytosol] → R-7-Hydroxywarfarin [periplasm] | several | - | - | -
R-7-Hydroxywarfarin diffusion extracellular to periplasm | R-7-Hydroxywarfarin [extracellular space] ⇌ R-7-Hydroxywarfarin [periplasm] | several | - | - | -
R-8-Hydroxywarfarin Glucuronate diffusion extracellular to periplasm | R-8-Hydroxywarfarin Glucuronate [extracellular space] ⇌ R-8-Hydroxywarfarin Glucuronate [periplasm] | several | - | - | -
Glucuronate transport in via proton symport R-8-Hydroxywarfarin Glucuronate, periplasmatic | R-8-Hydroxywarfarin Glucuronate [periplasm] + H+ [periplasm] → R-8-Hydroxywarfarin Glucuronate [cytosol] + H+ [cytosol] | several | - | - | -
beta-glucuronidase reaction product export R-8-Hydroxywarfarin, periplasmatic | R-8-Hydroxywarfarin [cytosol] → R-8-Hydroxywarfarin [periplasm] | several | - | - | -
R-8-Hydroxywarfarin diffusion extracellular to periplasm | R-8-Hydroxywarfarin [extracellular space] ⇌ R-8-Hydroxywarfarin [periplasm] | several | - | - | -
Salicin diffusion extracellular to periplasm | Salicin [extracellular space] ⇌ Salicin [periplasm] | several | - | - | -
salicin transport via PEP:Pyr PTS, periplasmatic | Phosphoenolpyruvate [cytosol] + Salicin [periplasm] → Pyruvate [cytosol] + Salicin 6-phosphate [cytosol] | several | - | - | -
D-glucitol diffusion extracellular to periplasm | D-glucitol [extracellular space] ⇌ D-glucitol [periplasm] | several | - | - | -
D sorbitol transport via PEPPyr PTS, periplasmatic | Phosphoenolpyruvate [cytosol] + D-glucitol [periplasm] → Pyruvate [cytosol] + D-Sorbitol 6-phosphate [cytosol] | several | - | - | -
beta-glucuronidase reaction product export Sb-611855 (Intermediate Of M3), periplasmatic | Sb-611855 (Intermediate Of M3) [cytosol] → Sb-611855 (Intermediate Of M3) [periplasm] | several | - | - | -
Sb-611855 (Intermediate Of M3) diffusion extracellular to periplasm | Sb-611855 (Intermediate Of M3) [extracellular space] ⇌ Sb-611855 (Intermediate Of M3) [periplasm] | several | - | - | -
beta-glucuronidase reaction product export Sb_Y (Intermediate Of M4), periplasmatic | Sb_Y (Intermediate Of M4) [cytosol] → Sb_Y (Intermediate Of M4) [periplasm] | several | - | - | -
Sb_Y (Intermediate Of M4) diffusion extracellular to periplasm | Sb_Y (Intermediate Of M4) [extracellular space] ⇌ Sb_Y (Intermediate Of M4) [periplasm] | several | - | - | -
SCH 488128 diffusion extracellular to periplasm | SCH 488128 [extracellular space] ⇌ SCH 488128 [periplasm] | several | - | - | -
Glucuronate transport in via proton symport SCH 488128, periplasmatic | H+ [periplasm] + SCH 488128 [periplasm] → H+ [cytosol] + SCH 488128 [cytosol] | several | - | - | -
SCH 57871 Glucuronide diffusion extracellular to periplasm | SCH 57871 Glucuronide [extracellular space] ⇌ SCH 57871 Glucuronide [periplasm] | several | - | - | -